One subsystem of AGORA 1.03 Agrobacterium tumefaciens F2, a genome-scale metabolic model of Agrobacterium tumefaciens F2: 8 reactions and 7 genes.

1. Ferrochelatase, Cytosol
   Fe2+ + Protoporphyrin -> 2 H+ + Protoheme  (cytosol)
   Genes: g.23531.CDS.3510

2. Heme O synthase, EC 2.5.1.-
   Farnesyl diphosphate + H2O + Protoheme -> Heme O + Diphosphate  (cytosol)
   Genes: g.23531.CDS.1286

3. Porphobilinogen Synthase, EC 4.2.1.24
   2 5-Amino-4-oxopentanoate -> 2 H2O + H+ + Porphobilinogen  (cytosol)
   Genes: g.23531.CDS.2026

4. Hydroxymethylbilane Synthase, EC 2.5.1.61, 4.3.1.8
   H2O + 4 Porphobilinogen -> Hydroxymethylbilane + 4 Ammonium  (cytosol)
   Genes: g.23531.CDS.927

5. Uroporphyrinogen-Iii Synthase, EC 4.2.1.75
   Hydroxymethylbilane -> H2O + Uroporphyrinogen III  (cytosol)
   Genes: g.23531.CDS.799

6. Uroporphyrinogen Decarboxylase (Uroporphyrinogen Iii), EC 4.1.1.37
   4 H+ + Uroporphyrinogen III -> 4 CO2 + Coproporphyrinogen III  (cytosol)
   Genes: g.23531.CDS.415

7. Coproporphyrinogen Oxidase (O2 Required), EC 1.3.3.3
   Coproporphyrinogen III + 2 H+ + O2 -> 2 CO2 + 2 H2O + Protoporphyrinogen IX  (cytosol)
   Genes: g.23531.CDS.1158

8. uroporphyrinogen decarboxylase (uroporphyrinogen I)
   UroporphyrinogenI + 4 H+ -> 4 CO2 + Coproporphyrinogen I  (cytosol)
   Genes: g.23531.CDS.415

Genes: g.23531.CDS.1158, g.23531.CDS.3510, g.23531.CDS.1286, g.23531.CDS.927, g.23531.CDS.2026, g.23531.CDS.799, g.23531.CDS.415

Subsystem: Heme synthesis